Microbial metabolism in diverse environments - Aeromicrobium wangtongii (part 2 of 2)
KEGG pathway awn01120
Organism: Aeromicrobium wangtongii (Prokaryotes > Bacteria > Actinomycetota > Aeromicrobium)
Projected from a reference pathway through KEGG orthologs, so not all of it need apply to this organism.

Further reactions
- L-Glutamate <=> L-Glutamyl-tRNA(Glu). tRNA(Glu) + L-Glutamate + ATP <=> L-Glutamyl-tRNA(Glu) + Diphosphate + AMP (R05578, EC 6.1.1.17). Catalysed by glutamyl-tRNA synthetase: gluQRS (NQV15_01840), gltX (NQV15_05945).
- L-Glutamyl-tRNA(Glu) <=> (S)-4-Amino-5-oxopentanoate. L-Glutamyl-tRNA(Glu) + NADPH + H+ <=> (S)-4-Amino-5-oxopentanoate + tRNA(Glu) + NADP+ (R04109, EC 1.2.1.70). Catalysed by glutamyl-tRNA reductase: NQV15_15945.
- (S)-4-Amino-5-oxopentanoate <=> 5-Aminolevulinate. 5-Aminolevulinate <=> (S)-4-Amino-5-oxopentanoate (R02272, EC 5.4.3.8). Catalysed by glutamate-1-semialdehyde 2,1-aminomutase: NQV15_08130, NQV15_14150, hemL (NQV15_15920).
- 5-Aminolevulinate <=> Porphobilinogen. 2 5-Aminolevulinate <=> Porphobilinogen + 2 H2O (R00036, EC 4.2.1.24). Catalysed by porphobilinogen synthase: hemB (NQV15_15930).
- Porphobilinogen <=> Hydroxymethylbilane. 4 Porphobilinogen + H2O <=> Hydroxymethylbilane + 4 Ammonia (R00084, EC 2.5.1.61). Catalysed by hydroxymethylbilane synthase: hemC (NQV15_15940).
- Hydroxymethylbilane <=> Uroporphyrinogen III. Hydroxymethylbilane <=> Uroporphyrinogen III + H2O (R03165, EC 4.2.1.75). Catalysed by uroporphyrinogen III methyltransferase / synthase: NQV15_15935.
- Uroporphyrinogen III <=> Precorrin 2. 2 S-Adenosyl-L-methionine + Uroporphyrinogen III <=> 2 S-Adenosyl-L-homocysteine + Precorrin 2 (R03194, EC 2.1.1.107). Catalysed by uroporphyrin-III C-methyltransferase / precorrin-2 dehydrogenase / sirohydrochlorin ferrochelatase: cobA (NQV15_09695); uroporphyrinogen III methyltransferase / synthase: NQV15_15935.
- Precorrin 2 <=> Sirohydrochlorin. Precorrin 2 + NAD+ <=> Sirohydrochlorin + NADH + H+ (R03947, EC 1.3.1.76). Catalysed by uroporphyrin-III C-methyltransferase / precorrin-2 dehydrogenase / sirohydrochlorin ferrochelatase: cobA.
- 3-Phospho-D-glycerate <=> 3-Phosphonooxypyruvate. 3-Phospho-D-glycerate + NAD+ <=> 3-Phosphonooxypyruvate + NADH + H+ (R01513, EC 1.1.1.95). Catalysed by D-3-phosphoglycerate dehydrogenase / 2-oxoglutarate reductase: serA (NQV15_17805).
- D-Fructose 6-phosphate <=> D-Fructose 1,6-bisphosphate. Diphosphate + D-Fructose 6-phosphate <=> Orthophosphate + D-Fructose 1,6-bisphosphate (R00764, EC 2.7.1.90). Catalysed by ATP-dependent phosphofructokinase / diphosphate-dependent phosphofructokinase: NQV15_06850.
- D-Ribose 5-phosphate <=> 5-Phospho-alpha-D-ribose 1-diphosphate. ATP + D-Ribose 5-phosphate <=> AMP + 5-Phospho-alpha-D-ribose 1-diphosphate (R01049, EC 2.7.6.1). Catalysed by ribose-phosphate pyrophosphokinase: NQV15_03375, NQV15_04915.
- Hydrogen sulfide + O-Acetyl-L-serine <=> Acetate + L-Cysteine. O-Acetyl-L-serine + Hydrogen sulfide <=> L-Cysteine + Acetate (R00897, EC 2.5.1.47). Catalysed by cysteine synthase: NQV15_15870.
- L-Serine <=> 5,10-Methylenetetrahydromethanopterin. L-Serine + 5,6,7,8-Tetrahydromethanopterin <=> 5,10-Methylenetetrahydromethanopterin + Glycine + H2O (R09099, EC 2.1.2.1). Catalysed by glycine hydroxymethyltransferase: NQV15_00130.
- 2-Phospho-D-glycerate <=> 3-Phospho-D-glycerate (R01518, EC 5.4.2.11). Catalysed by 2,3-bisphosphoglycerate-dependent phosphoglycerate mutase: NQV15_02485.
- alpha-D-Glucose 6-phosphate <=> beta-D-Fructose 6-phosphate (R02740, EC 5.3.1.9). Catalysed by glucose-6-phosphate isomerase: NQV15_08445.
- Homogentisate <=> 4-Maleylacetoacetate. Homogentisate + Oxygen <=> 4-Maleylacetoacetate (R02519, EC 1.13.11.5). Catalysed by homogentisate 1,2-dioxygenase: NQV15_09265.
- Benzene-1,2,4-triol <=> 2-Maleylacetate. Benzene-1,2,4-triol + Oxygen <=> 2-Maleylacetate (R03891, EC 1.13.11.37). Catalysed by hydroxyquinol 1,2-dioxygenase: NQV15_13610, NQV15_13725.
- Benzene-1,2,4-triol <=> 3-Hydroxy-cis,cis-muconate. Benzene-1,2,4-triol + Oxygen <=> 3-Hydroxy-cis,cis-muconate (R04061, EC 1.13.11.37). Catalysed by hydroxyquinol 1,2-dioxygenase: NQV15_13610, NQV15_13725.
- D-Gluconic acid <=> 6-Phospho-D-gluconate. ATP + D-Gluconic acid <=> ADP + 6-Phospho-D-gluconate (R01737, EC 2.7.1.12). Catalysed by gluconokinase: NQV15_11760.
- L-Aspartate 4-semialdehyde <=> (2S,4S)-4-Hydroxy-2,3,4,5-tetrahydrodipicolinate. L-Aspartate 4-semialdehyde + Pyruvate <=> (2S,4S)-4-Hydroxy-2,3,4,5-tetrahydrodipicolinate + H2O (R10147, EC 4.3.3.7). Catalysed by 4-hydroxy-tetrahydrodipicolinate synthase: dapA (NQV15_11335), NQV15_17185.
- 3-Hydroxypimeloyl-CoA <=> 3-Oxopimeloyl-CoA. 3-Hydroxypimeloyl-CoA + NAD+ <=> 3-Oxopimeloyl-CoA + NADH + H+ (R05305, EC 1.1.1.35). Catalysed by 3-hydroxyacyl-CoA dehydrogenase / enoyl-CoA hydratase / 3-hydroxybutyryl-CoA epimerase: NQV15_17690.
- 3-Oxopimeloyl-CoA <=> Glutaryl-CoA. 3-Oxopimeloyl-CoA + CoA <=> Glutaryl-CoA + Acetyl-CoA (R05586, EC 2.3.1.16). Catalysed by acetyl-CoA acyltransferase: NQV15_07745.
- Xanthine <=> Urate. Xanthine + NAD+ + H2O <=> Urate + NADH + H+ (R02103, EC 1.17.1.4). Catalysed by xanthine dehydrogenase YagS FAD-binding subunit: NQV15_15380; xanthine dehydrogenase YagT iron-sulfur-binding subunit: NQV15_15385.
- Urate <=> 5-Hydroxyisourate. Urate + Oxygen + H2O <=> 5-Hydroxyisourate + Hydrogen peroxide (R02106, EC 1.7.3.3). Catalysed by urate oxidase: pucL (NQV15_03255).
- 5-Hydroxyisourate <=> 5-Hydroxy-2-oxo-4-ureido-2,5-dihydro-1H-imidazole-5-carboxylate. 5-Hydroxyisourate + H2O <=> 5-Hydroxy-2-oxo-4-ureido-2,5-dihydro-1H-imidazole-5-carboxylate (R06601, EC 3.5.2.17). Catalysed by 5-hydroxyisourate hydrolase: uraH (NQV15_03250).
- 5-Hydroxy-2-oxo-4-ureido-2,5-dihydro-1H-imidazole-5-carboxylate <=> (S)-Allantoin. 5-Hydroxy-2-oxo-4-ureido-2,5-dihydro-1H-imidazole-5-carboxylate <=> (S)-Allantoin + CO2 (R06604, EC 4.1.1.97). Catalysed by 2-oxo-4-hydroxy-4-carboxy-5-ureidoimidazoline decarboxylase: uraD (NQV15_03245).
- (S)-Allantoin <=> Allantoate. (S)-Allantoin + H2O <=> Allantoate (R02425, EC 3.5.2.5). Catalysed by allantoinase: allB (NQV15_03260), NQV15_12235.
- Urea <=> HCO3- + Ammonia. Urea + 2 H2O <=> HCO3- + 2 Ammonia (R13420, EC 3.5.1.5). Catalysed by urease subunit gamma: NQV15_09140.
- Ammonia <=> L-Glutamine. ATP + L-Glutamate + Ammonia <=> ADP + Orthophosphate + L-Glutamine (R00253, EC 6.3.1.2). Catalysed by glutamine synthetase: NQV15_02025, glnA (NQV15_06370), glnA (NQV15_06600), NQV15_07850.
- Allantoate <=> (S)-Ureidoglycine. Allantoate + H2O <=> (S)-Ureidoglycine + Ammonia + CO2 (R02423, EC 3.5.3.9). Catalysed by allantoate deiminase: NQV15_03270.
- (S)-Allantoin <=> (R)(-)-Allantoin (R03925, EC 5.1.99.3). Catalysed by allantoin racemase: NQV15_03325.
- 1,3,7-Trimethyluric acid <=> 3,6,8-Trimethylallantoin. 1,3,7-Trimethyluric acid + Oxygen + 2 H2O <=> 3,6,8-Trimethylallantoin + CO2 + Hydrogen peroxide (R07981, EC 1.7.3.3). Catalysed by urate oxidase: pucL.
- Acrylic acid <=> Acrylamide. Acrylic acid + Ammonia <=> Acrylamide + H2O (R05551, EC 3.5.1.4). Catalysed by amidase: NQV15_03240, NQV15_03350, NQV15_06050, NQV15_15485, NQV15_16995.
- O-Succinyl-L-homoserine + Hydrogen sulfide <=> L-Homocysteine + Succinate (R01288, EC 2.5.1.48). Catalysed by cystathionine gamma-synthase: NQV15_06020, NQV15_10555.
- 3-Oxoadipate <=> 2-Maleylacetate. 3-Oxoadipate + NAD+ <=> 2-Maleylacetate + NADH + H+ (R02988, EC 1.3.1.32). Catalysed by maleylacetate reductase: NQV15_13615.
- 3-Oxoadipate <=> 2-Maleylacetate. 3-Oxoadipate + NADP+ <=> 2-Maleylacetate + NADPH + H+ (R02989, EC 1.3.1.32). Catalysed by maleylacetate reductase: NQV15_13615.
- 3-Oxoadipate <=> 3-Oxoadipyl-CoA. Succinyl-CoA + 3-Oxoadipate <=> Succinate + 3-Oxoadipyl-CoA (R02990, EC 2.8.3.6). Catalysed by 3-oxoadipate CoA-transferase, alpha subunit: NQV15_13595; 3-oxoadipate CoA-transferase, beta subunit: NQV15_13600.
- Thiosulfate <=> Sulfite. Thiosulfate + Cyanide ion <=> Sulfite + Thiocyanate (R01931, EC 2.8.1.1). Catalysed by thiosulfate/3-mercaptopyruvate sulfurtransferase: NQV15_02365, NQV15_09100, NQV15_13430.
- Carbamoyl phosphate <=> Ammonia + CO2. ATP + Ammonia + HCO3- <=> ADP + Carbamoyl phosphate + H2O (R00150, EC 2.7.2.2). Catalysed by carbamate kinase: arcC (NQV15_09175).
- D-Glucose 1-phosphate <=> UDP-glucose. UTP + D-Glucose 1-phosphate <=> Diphosphate + UDP-glucose (R00289, EC 2.7.7.9). Catalysed by UTP--glucose-1-phosphate uridylyltransferase: NQV15_03145.
- UDP-glucose <=> UDP-glucuronate. UDP-glucose + H2O + 2 NAD+ <=> UDP-glucuronate + 2 NADH + 2 H+ (R00286, EC 1.1.1.22). Catalysed by UDPglucose 6-dehydrogenase: NQV15_00605.
- O-Phospho-L-serine <=> L-Serine. O-Phospho-L-serine + H2O <=> L-Serine + Orthophosphate (R00582, EC 3.1.3.3). Catalysed by phosphoserine phosphatase: serB (NQV15_08635).
- Ethanol <=> Acetaldehyde. Ethanol + NAD+ <=> Acetaldehyde + NADH + H+ (R00754, EC 1.1.1.1). Catalysed by alcohol dehydrogenase, propanol-preferring: NQV15_04650, adhP (NQV15_10315).
- D-Fructose 1-phosphate <=> Glycerone phosphate. D-Fructose 1-phosphate <=> Glycerone phosphate + D-Glyceraldehyde (R02568, EC 4.1.2.13). Catalysed by fructose-bisphosphate aldolase, class II: fbaA.
- alpha-D-Glucose <=> beta-D-Glucose (R01602, EC 5.1.3.3). Catalysed by aldose 1-epimerase: NQV15_08320.
- beta-D-Glucose <=> beta-D-Glucose 6-phosphate. ATP + beta-D-Glucose <=> ADP + beta-D-Glucose 6-phosphate (R01600, EC 2.7.1.2). Catalysed by glucokinase: NQV15_06825, NQV15_06830.
- alpha-D-Glucose <=> alpha-D-Glucose 6-phosphate. ATP + alpha-D-Glucose <=> ADP + alpha-D-Glucose 6-phosphate (R01786, EC 2.7.1.2). Catalysed by glucokinase: NQV15_06825, NQV15_06830.
- Butanal <=> Butanoyl-CoA. Butanal + CoA + NAD+ <=> Butanoyl-CoA + NADH + H+ (R01172, EC 1.2.1.10). Catalysed by acetaldehyde dehydrogenase: NQV15_16675.
- Butanoyl-CoA <=> Crotonoyl-CoA. Butanoyl-CoA + NADP+ <=> Crotonoyl-CoA + NADPH + H+ (R09738, EC 1.3.1.86). Catalysed by crotonyl-CoA reductase: ccrA (NQV15_13025).
- myo-Inositol <=> 2,4,6/3,5-Pentahydroxycyclohexanone. myo-Inositol + NAD+ <=> 2,4,6/3,5-Pentahydroxycyclohexanone + NADH + H+ (R01183, EC 1.1.1.18). Catalysed by myo-inositol 2-dehydrogenase / D-chiro-inositol 1-dehydrogenase: NQV15_05410, NQV15_08825.
- 2,4,6/3,5-Pentahydroxycyclohexanone <=> 3D-3,5/4-Trihydroxycyclohexane-1,2-dione. 2,4,6/3,5-Pentahydroxycyclohexanone <=> 3D-3,5/4-Trihydroxycyclohexane-1,2-dione + H2O (R02782, EC 4.2.1.44). Catalysed by inosose dehydratase: NQV15_05365.
- 3D-3,5/4-Trihydroxycyclohexane-1,2-dione <=> 5-Deoxy-D-glucuronate. 3D-3,5/4-Trihydroxycyclohexane-1,2-dione + H2O <=> 5-Deoxy-D-glucuronate (R08603, EC 3.7.1.22). Catalysed by 3D-(3,5/4)-trihydroxycyclohexane-1,2-dione acylhydrolase (decyclizing): iolD (NQV15_05385).
- 5-Deoxy-D-glucuronate <=> 2-Deoxy-5-keto-D-gluconic acid (R08503, EC 5.3.1.30). Catalysed by 5-deoxy-glucuronate isomerase: iolB (NQV15_05380).
- 2-Deoxy-5-keto-D-gluconic acid <=> 2-Deoxy-5-keto-D-gluconic acid 6-phosphate. 2-Deoxy-5-keto-D-gluconic acid + ATP <=> 2-Deoxy-5-keto-D-gluconic acid 6-phosphate + ADP (R05661, EC 2.7.1.92). Catalysed by 5-dehydro-2-deoxygluconokinase: iolC (NQV15_05370).
- Benzoyl phosphate <=> Benzoate. Benzoyl phosphate + H2O <=> Benzoate + Orthophosphate (R01421, EC 3.6.1.7). Catalysed by acylphosphatase: NQV15_05830.
- Cholesterol <=> Cholest-4-en-3-one. Cholesterol + Oxygen <=> Cholest-4-en-3-one + Hydrogen peroxide (R01459, EC 1.1.3.6). Catalysed by cholesterol oxidase: NQV15_01045, NQV15_10280, NQV15_14735.
- Pyridoxine <=> Pyridoxal. Pyridoxine + NADP+ <=> Pyridoxal + NADPH + H+ (R01708, EC 1.1.1.65). Catalysed by pyridoxine 4-dehydrogenase: NQV15_00955.
- Pyridoxamine <=> Pyridoxal. Pyridoxamine + H2O + Oxygen <=> Pyridoxal + Ammonia + Hydrogen peroxide (R01710, EC 1.4.3.5). Catalysed by pyridoxamine 5'-phosphate oxidase: pdxH (NQV15_02985).
- Pyridoxine <=> Pyridoxal. Pyridoxine + Oxygen <=> Pyridoxal + Hydrogen peroxide (R01711, EC 1.4.3.5). Catalysed by pyridoxamine 5'-phosphate oxidase: pdxH.
- L-Homoserine <=> O-Phospho-L-homoserine. ATP + L-Homoserine <=> ADP + O-Phospho-L-homoserine (R01771, EC 2.7.1.39). Catalysed by homoserine kinase: thrB (NQV15_13210).
- O-Phospho-L-homoserine <=> L-Threonine. O-Phospho-L-homoserine + H2O <=> L-Threonine + Orthophosphate (R01466, EC 4.2.3.1). Catalysed by threonine synthase: thrC (NQV15_02770), thrC (NQV15_13215).
- L-Threonine <=> Glycine. L-Threonine <=> Glycine + Acetaldehyde (R00751, EC 4.1.2.48). Catalysed by threonine aldolase: NQV15_00060.
- L-Homoserine <=> L-Aspartate 4-semialdehyde. L-Homoserine + NAD+ <=> L-Aspartate 4-semialdehyde + NADH + H+ (R01773, EC 1.1.1.3). Catalysed by homoserine dehydrogenase: NQV15_13220.
- L-Homoserine <=> L-Aspartate 4-semialdehyde. L-Homoserine + NADP+ <=> L-Aspartate 4-semialdehyde + NADPH + H+ (R01775, EC 1.1.1.3). Catalysed by homoserine dehydrogenase: NQV15_13220.
- L-Homoserine <=> O-Succinyl-L-homoserine. Succinyl-CoA + L-Homoserine <=> CoA + O-Succinyl-L-homoserine (R01777, EC 2.3.1.46). Catalysed by homoserine O-acetyltransferase/O-succinyltransferase: NQV15_17565.
- 3-Hydroxy-9,10-secoandrosta-1,3,5(10)-triene-9,17-dione <=> 3,4-Dihydroxy-9,10-secoandrosta-1,3,5(10)-triene-9,17-dione. 3-Hydroxy-9,10-secoandrosta-1,3,5(10)-triene-9,17-dione + Reduced FMN + Oxygen <=> 3,4-Dihydroxy-9,10-secoandrosta-1,3,5(10)-triene-9,17-dione + FMN + H2O (R09819, EC 1.14.14.12). Catalysed by 3-hydroxy-9,10-secoandrosta-1,3,5(10)-triene-9,17-dione monooxygenase: NQV15_13715, NQV15_16495, NQV15_16535, NQV15_16595, NQV15_16650.
- Links 3-Hydroxy-5,9,17-trioxo-4,5:9,10-disecoandrosta-1(10),2-dien-4-oate and 3-[(3aS,4S,7aS)-7a-Methyl-1,5-dioxo-octahydro-1H-inden-4-yl]propanoate. 3-Hydroxy-5,9,17-trioxo-4,5:9,10-disecoandrosta-1(10),2-dien-4-oate + H2O <=> 3-[(3aS,4S,7aS)-7a-Methyl-1,5-dioxo-octahydro-1H-inden-4-yl]propanoate + (2Z,4Z)-2-Hydroxyhexa-2,4-dienoate (R09883, EC 3.7.1.17). Catalysed by 4,5:9,10-diseco-3-hydroxy-5,9,17-trioxoandrosta-1(10),2-diene-4-oate hydrolase: NQV15_16590.
- 3-[(3aS,4S,7aS)-7a-Methyl-1,5-dioxo-octahydro-1H-inden-4-yl]propanoate <=> 3-[(3aS,4S,7aS)-7a-Methyl-1,5-dioxo-octahydro-1H-inden-4-yl]propanoyl-CoA. ATP + 3-[(3aS,4S,7aS)-7a-Methyl-1,5-dioxo-octahydro-1H-inden-4-yl]propanoate + CoA <=> AMP + Diphosphate + 3-[(3aS,4S,7aS)-7a-Methyl-1,5-dioxo-octahydro-1H-inden-4-yl]propanoyl-CoA (R10769, EC 6.2.1.41). Catalysed by HIP---CoA ligase: NQV15_03990.
- (4R,7R)-4-Isopropenyl-7-methyl-2-oxo-oxepanone <=> (3R)-6-Hydroxy-3-isopropenyl-heptanoate. (4R,7R)-4-Isopropenyl-7-methyl-2-oxo-oxepanone + H2O <=> (3R)-6-Hydroxy-3-isopropenyl-heptanoate (R06390, EC 3.1.1.83). Catalysed by epsilon-lactone hydrolase: NQV15_03920.
- epsilon-Caprolactone <=> 6-Hydroxyhexanoic acid. epsilon-Caprolactone + H2O <=> 6-Hydroxyhexanoic acid (R03751, EC 3.1.1.83). Catalysed by epsilon-lactone hydrolase: NQV15_03920.
- 4-Hydroxyphenylacetate <=> 3,4-Dihydroxyphenylacetate. 4-Hydroxyphenylacetate + Oxygen + NADH + H+ <=> 3,4-Dihydroxyphenylacetate + NAD+ + H2O (R02698, EC 1.14.14.9). Catalysed by 4-hydroxyphenylacetate 3-monooxygenase: NQV15_16660.
- N-Succinyl-LL-2,6-diaminoheptanedioate <=> LL-2,6-Diaminoheptanedioate. N-Succinyl-LL-2,6-diaminoheptanedioate + H2O <=> Succinate + LL-2,6-Diaminoheptanedioate (R02734, EC 3.5.1.18). Catalysed by succinyl-diaminopimelate desuccinylase: dapE (NQV15_14070).
- LL-2,6-Diaminoheptanedioate <=> meso-2,6-Diaminoheptanedioate (R02735, EC 5.1.1.7). Catalysed by diaminopimelate epimerase: dapF (NQV15_11090).
- meso-2,6-Diaminoheptanedioate <=> L-Lysine. meso-2,6-Diaminoheptanedioate <=> L-Lysine + CO2 (R00451, EC 4.1.1.20). Catalysed by diaminopimelate decarboxylase: lysA (NQV15_13250).
- D-Allose 6-phosphate <=> D-Allulose 6-phosphate (R09030, EC 5.3.1.6). Catalysed by ribose 5-phosphate isomerase B: NQV15_05315.
- 3-Hydroxy-3-(4-methylpent-3-en-1-yl)glutaryl-CoA <=> 7-Methyl-3-oxo-6-octenoyl-CoA. 3-Hydroxy-3-(4-methylpent-3-en-1-yl)glutaryl-CoA <=> 7-Methyl-3-oxo-6-octenoyl-CoA + Acetate (R08090, EC 4.1.3.4). Catalysed by hydroxymethylglutaryl-CoA lyase: NQV15_00350, NQV15_11175, NQV15_12430.
- 7-Methyl-3-oxo-6-octenoyl-CoA <=> 5-Methylhex-4-enoyl-CoA + Acetyl-CoA. 7-Methyl-3-oxo-6-octenoyl-CoA + CoA <=> 5-Methylhex-4-enoyl-CoA + Acetyl-CoA (R08091, EC 2.3.1.16). Catalysed by acetyl-CoA acyltransferase: NQV15_07745.
- (2E)-5-Methylhexa-2,4-dienoyl-CoA <=> 3-Hydroxy-5-methylhex-4-enoyl-CoA. (2E)-5-Methylhexa-2,4-dienoyl-CoA + H2O <=> 3-Hydroxy-5-methylhex-4-enoyl-CoA (R08093, EC 4.2.1.17). Catalysed by enoyl-CoA hydratase: NQV15_00260, NQV15_12965; 3-hydroxyacyl-CoA dehydrogenase / enoyl-CoA hydratase / 3-hydroxybutyryl-CoA epimerase: NQV15_17690.
- 3-Hydroxy-5-methylhex-4-enoyl-CoA <=> 5-Methyl-3-oxo-4-hexenoyl-CoA. 3-Hydroxy-5-methylhex-4-enoyl-CoA + NAD+ <=> 5-Methyl-3-oxo-4-hexenoyl-CoA + NADH + H+ (R08094, EC 1.1.1.35). Catalysed by 3-hydroxyacyl-CoA dehydrogenase / enoyl-CoA hydratase / 3-hydroxybutyryl-CoA epimerase: NQV15_17690.
- 5-Methyl-3-oxo-4-hexenoyl-CoA <=> 3-Methylcrotonyl-CoA. 5-Methyl-3-oxo-4-hexenoyl-CoA + CoA <=> 3-Methylcrotonyl-CoA + Acetyl-CoA (R08095, EC 2.3.1.16). Catalysed by acetyl-CoA acyltransferase: NQV15_07745.
- (+)-exo-5-Hydroxycamphor <=> (+)-Bornane-2,5-dione. (+)-exo-5-Hydroxycamphor + NAD+ <=> (+)-Bornane-2,5-dione + NADH + H+ (R10021, EC 1.1.1.327). Catalysed by 5-exo-hydroxycamphor dehydrogenase: NQV15_03935.
- 2-Chloromaleylacetate <=> 2-Maleylacetate. 2-Chloromaleylacetate + NADH <=> 2-Maleylacetate + NAD+ + Cl- (R05355, EC 1.3.1.32). Catalysed by maleylacetate reductase: NQV15_13615.
- O-Phospho-L-serine <=> 3-Phosphonooxypyruvate. O-Phospho-L-serine + 2-Oxoglutarate <=> 3-Phosphonooxypyruvate + L-Glutamate (R04173, EC 2.6.1.52). Catalysed by phosphoserine aminotransferase: serC (NQV15_02945).
- 2,3,4,5-Tetrahydrodipicolinate <=> (2S,4S)-4-Hydroxy-2,3,4,5-tetrahydrodipicolinate. 2,3,4,5-Tetrahydrodipicolinate + NAD+ + H2O <=> (2S,4S)-4-Hydroxy-2,3,4,5-tetrahydrodipicolinate + NADH + H+ (R04198, EC 1.17.1.8). Catalysed by 4-hydroxy-tetrahydrodipicolinate reductase: dapB (NQV15_11390).
- 2,3,4,5-Tetrahydrodipicolinate <=> (2S,4S)-4-Hydroxy-2,3,4,5-tetrahydrodipicolinate. 2,3,4,5-Tetrahydrodipicolinate + NADP+ + H2O <=> (2S,4S)-4-Hydroxy-2,3,4,5-tetrahydrodipicolinate + NADPH + H+ (R04199, EC 1.17.1.8). Catalysed by 4-hydroxy-tetrahydrodipicolinate reductase: dapB.
- Protoanemonin <=> cis-Acetylacrylate. Protoanemonin + H2O <=> cis-Acetylacrylate (R05510, EC 3.1.1.45). Catalysed by carboxymethylenebutenolidase: NQV15_13730.
- 2-Bromomaleylacetate <=> 2-Maleylacetate. 2-Bromomaleylacetate + NADH + H+ <=> 2-Maleylacetate + NAD+ + Bromide (R07781, EC 1.3.1.32). Catalysed by maleylacetate reductase: NQV15_13615.
- 2,3,4,5-Tetrahydrodipicolinate <=> N-Succinyl-2-L-amino-6-oxoheptanedioate. Succinyl-CoA + 2,3,4,5-Tetrahydrodipicolinate + H2O <=> CoA + N-Succinyl-2-L-amino-6-oxoheptanedioate (R04365, EC 2.3.1.117). Catalysed by 2,3,4,5-tetrahydropyridine-2,6-dicarboxylate N-succinyltransferase: dapD (NQV15_04365).
- N-Succinyl-LL-2,6-diaminoheptanedioate <=> N-Succinyl-2-L-amino-6-oxoheptanedioate. N-Succinyl-LL-2,6-diaminoheptanedioate + 2-Oxoglutarate <=> N-Succinyl-2-L-amino-6-oxoheptanedioate + L-Glutamate (R04475, EC 2.6.1.17). Catalysed by acetylornithine/N-succinyldiaminopimelate aminotransferase: NQV15_09875; N-succinyldiaminopimelate aminotransferase: NQV15_01535.
- cis-4-Carboxymethylenebut-2-en-4-olide <=> 2-Maleylacetate. cis-4-Carboxymethylenebut-2-en-4-olide + H2O <=> 2-Maleylacetate (R03893, EC 3.1.1.45). Catalysed by carboxymethylenebutenolidase: NQV15_13730.
- trans-3-Chloro-2-propene-1-ol <=> trans-3-Chloroallyl aldehyde. trans-3-Chloro-2-propene-1-ol + NAD+ <=> trans-3-Chloroallyl aldehyde + NADH + H+ (R05233, EC 1.1.1.1). Catalysed by alcohol dehydrogenase, propanol-preferring: NQV15_04650, adhP.
- cis-3-Chloro-2-propene-1-ol <=> cis-3-Chloroallyl aldehyde. cis-3-Chloro-2-propene-1-ol + NAD+ <=> cis-3-Chloroallyl aldehyde + NADH + H+ (R05234, EC 1.1.1.1). Catalysed by alcohol dehydrogenase, propanol-preferring: NQV15_04650, adhP.
- 2,4-Dichlorophenol <=> 3,5-Dichlorocatechol. 2,4-Dichlorophenol + Oxygen + NADPH + H+ <=> 3,5-Dichlorocatechol + NADP+ + H2O (R03997, EC 1.14.13.20). Catalysed by 2,4-dichlorophenol 6-monooxygenase: NQV15_13620.
- Benzoylacetyl-CoA <=> Benzoyl-CoA. Benzoylacetyl-CoA + CoA <=> Benzoyl-CoA + Acetyl-CoA (R05506, EC 2.3.1.16). Catalysed by acetyl-CoA acyltransferase: NQV15_07745.
- Phenylpropanoate <=> cis-3-(Carboxy-ethyl)-3,5-cyclo-hexadiene-1,2-diol. Phenylpropanoate + Oxygen + NADH + H+ <=> cis-3-(Carboxy-ethyl)-3,5-cyclo-hexadiene-1,2-diol + NAD+ (R06782, EC 1.14.12.19). Catalysed by 3-phenylpropionate/trans-cinnamate dioxygenase ferredoxin reductase component: NQV15_03190, NQV15_14355.
- 2-Hydroxy-6-oxo-octa-2,4-dienoate <=> 2-Hydroxy-2,4-pentadienoate + Propanoate. 2-Hydroxy-6-oxo-octa-2,4-dienoate + H2O <=> 2-Hydroxy-2,4-pentadienoate + Propanoate (R05366, EC 3.7.1.-). Catalysed by 2-hydroxy-6-oxo-octa-2,4-dienoate hydrolase: NQV15_16585.
- 4-Chlorophenol <=> 4-Chlorocatechol. 4-Chlorophenol + Oxygen + NADPH + H+ <=> 4-Chlorocatechol + NADP+ + H2O (R05441, EC 1.14.13.20). Catalysed by 2,4-dichlorophenol 6-monooxygenase: NQV15_13620.
- cis-2-Chloro-4-carboxymethylenebut-2-en-1,4-olide <=> 2-Chloromaleylacetate. cis-2-Chloro-4-carboxymethylenebut-2-en-1,4-olide + H2O <=> 2-Chloromaleylacetate (R05511, EC 3.1.1.45). Catalysed by carboxymethylenebutenolidase: NQV15_13730.
- trans-4-Carboxymethylenebut-2-en-4-olide <=> 2-Maleylacetate. trans-4-Carboxymethylenebut-2-en-4-olide + H2O <=> 2-Maleylacetate (R06838, EC 3.1.1.45). Catalysed by carboxymethylenebutenolidase: NQV15_13730.
- (4S,7R)-4-Isopropenyl-7-methyl-2-oxo-oxepanone <=> (3S)-6-Hydroxy-3-isopropenyl-heptanoate. (4S,7R)-4-Isopropenyl-7-methyl-2-oxo-oxepanone + H2O <=> (3S)-6-Hydroxy-3-isopropenyl-heptanoate (R06392, EC 3.1.1.83). Catalysed by epsilon-lactone hydrolase: NQV15_03920.
- Limonene-1,2-epoxide <=> Limonene-1,2-diol. Limonene-1,2-epoxide + H2O <=> Limonene-1,2-diol (R05784, EC 3.3.2.8). Catalysed by limonene-1,2-epoxide hydrolase: NQV15_16810.
- 2,5-Dichloro-carboxymethylenebut-2-en-4-olide <=> 2,5-Dichloro-4-oxohex-2-enedioate. 2,5-Dichloro-carboxymethylenebut-2-en-4-olide + H2O <=> 2,5-Dichloro-4-oxohex-2-enedioate (R06835, EC 3.1.1.45). Catalysed by carboxymethylenebutenolidase: NQV15_13730.
- 2,5-Dichloro-4-oxohex-2-enedioate <=> 2-Chloro-3-oxoadipate. 2,5-Dichloro-4-oxohex-2-enedioate + 2 NADH + 2 H+ <=> 2-Chloro-3-oxoadipate + Hydrochloric acid + 2 NAD+ (R06848, EC 1.3.1.32). Catalysed by maleylacetate reductase: NQV15_13615.
- 1-Hydroxymethylnaphthalene <=> 1-Naphthaldehyde. 1-Hydroxymethylnaphthalene + NAD+ <=> 1-Naphthaldehyde + NADH + H+ (R06917, EC 1.1.1.1). Catalysed by alcohol dehydrogenase, propanol-preferring: NQV15_04650, adhP.
- (2-Naphthyl)methanol <=> 2-Naphthaldehyde. (2-Naphthyl)methanol + NAD+ <=> 2-Naphthaldehyde + NADH + H+ (R06927, EC 1.1.1.1). Catalysed by alcohol dehydrogenase, propanol-preferring: NQV15_04650, adhP.
- 2-Phenylacetamide <=> Phenylacetic acid. 2-Phenylacetamide + H2O <=> Phenylacetic acid + Ammonia (R02540, EC 3.5.1.4). Catalysed by amidase: NQV15_03240, NQV15_03350, NQV15_06050, NQV15_15485, NQV15_16995.
- Phenylacetonitrile <=> Phenylacetic acid. Phenylacetonitrile + 2 H2O <=> Phenylacetic acid + Ammonia (R07855, EC 3.5.5.1). Catalysed by nitrilase: NQV15_09355.
- Benzonitrile <=> Benzoate. Benzonitrile + 2 H2O <=> Benzoate + Ammonia (R05591, EC 3.5.5.1). Catalysed by nitrilase: NQV15_09355.
- Benzamide <=> Benzoate. Benzamide + H2O <=> Benzoate + Ammonia (R05590, EC 3.5.1.4). Catalysed by amidase: NQV15_03240, NQV15_03350, NQV15_06050, NQV15_15485, NQV15_16995.
- 5-Fluoromuconolactone <=> 2-Maleylacetate. 5-Fluoromuconolactone + H2O <=> 2-Maleylacetate + Hydrofluoric acid (R08120, EC 3.1.1.45). Catalysed by carboxymethylenebutenolidase: NQV15_13730.
- 4-Fluoromuconolactone <=> 2-Maleylacetate. 4-Fluoromuconolactone + H2O <=> 2-Maleylacetate + Hydrofluoric acid (R08121, EC 3.1.1.45). Catalysed by carboxymethylenebutenolidase: NQV15_13730.
- 2,3,5-Trichlorodienelactone <=> 2,3,5-Trichloromaleylacetate. 2,3,5-Trichlorodienelactone + H2O <=> 2,3,5-Trichloromaleylacetate (R09136, EC 3.1.1.45). Catalysed by carboxymethylenebutenolidase: NQV15_13730.
- 2,3,5-Trichloromaleylacetate <=> 2,4-Dichloro-3-oxoadipate. 2,3,5-Trichloromaleylacetate + 2 NADH + 2 H+ <=> 2,4-Dichloro-3-oxoadipate + 2 NAD+ + Hydrochloric acid (R09137, EC 1.3.1.32). Catalysed by maleylacetate reductase: NQV15_13615.
- 2,3,5-Trichloromaleylacetate <=> 2,4-Dichloro-3-oxoadipate. 2,3,5-Trichloromaleylacetate + 2 NADPH + 2 H+ <=> 2,4-Dichloro-3-oxoadipate + 2 NADP+ + Hydrochloric acid (R09138, EC 1.3.1.32). Catalysed by maleylacetate reductase: NQV15_13615.
- 3-Chloro-2-methyldienelactone <=> 3-Chloro-2-methylmaleylacetate. 3-Chloro-2-methyldienelactone + H2O <=> 3-Chloro-2-methylmaleylacetate (R09220, EC 3.1.1.45). Catalysed by carboxymethylenebutenolidase: NQV15_13730.
- 2-Chloro-5-methyl-cis-dienelactone <=> 2-Chloro-5-methylmaleylacetate. 2-Chloro-5-methyl-cis-dienelactone + H2O <=> 2-Chloro-5-methylmaleylacetate (R09222, EC 3.1.1.45). Catalysed by carboxymethylenebutenolidase: NQV15_13730.
- 2-Chloro-5-methylmaleylacetate <=> 5-Methylmaleylacetate. 2-Chloro-5-methylmaleylacetate + NADH + H+ <=> 5-Methylmaleylacetate + NAD+ + Hydrochloric acid (R09223, EC 1.3.1.32). Catalysed by maleylacetate reductase: NQV15_13615.
- 5-Methylmaleylacetate <=> 2-Methyl-3-oxoadipate. 5-Methylmaleylacetate + NADH + H+ <=> 2-Methyl-3-oxoadipate + NAD+ (R09224, EC 1.3.1.32). Catalysed by maleylacetate reductase: NQV15_13615.
- (4S)-Limonene-1,2-epoxide <=> (1R,2R,4S)-Limonene-1,2-diol. (4S)-Limonene-1,2-epoxide + H2O <=> (1R,2R,4S)-Limonene-1,2-diol (R09387, EC 3.3.2.8). Catalysed by limonene-1,2-epoxide hydrolase: NQV15_16810.
- 1D-chiro-Inositol <=> 1-Keto-D-chiro-inositol. 1D-chiro-Inositol + NAD+ <=> 1-Keto-D-chiro-inositol + NADH + H+ (R09951, EC 1.1.1.369). Catalysed by myo-inositol 2-dehydrogenase / D-chiro-inositol 1-dehydrogenase: NQV15_05410, NQV15_08825.
- Methanesulfonic acid <=> Sulfite. Methanesulfonic acid + Reduced FMN + Oxygen <=> FMN + Sulfite + H2O + Formaldehyde (R10206, EC 1.14.14.34, 1.14.14.5). Catalysed by FMN reductase: NQV15_00880; alkanesulfonate monooxygenase: NQV15_02545.
- (-)-3-exo-Hydroxycamphor <=> (-)-Bornane-2,5-dione. (-)-3-exo-Hydroxycamphor + NAD+ <=> (-)-Bornane-2,5-dione + NADH + H+ (R13093, EC 1.1.1.327). Catalysed by 5-exo-hydroxycamphor dehydrogenase: NQV15_03935.
- 3,24-Dioxocholest-4-en-26-oyl-CoA <=> 3-Oxochol-4-en-24-oyl-CoA. 3,24-Dioxocholest-4-en-26-oyl-CoA + CoA <=> 3-Oxochol-4-en-24-oyl-CoA + Propanoyl-CoA (R13467, EC 2.3.1.16). Catalysed by acetyl-CoA acyltransferase: NQV15_07745.
- 3,22-Dioxochol-4-en-24-oyl-CoA <=> 3-Oxopregnene-20-carboxyl-CoA. 3,22-Dioxochol-4-en-24-oyl-CoA + CoA <=> 3-Oxopregnene-20-carboxyl-CoA + Acetyl-CoA (R13471, EC 2.3.1.16). Catalysed by acetyl-CoA acyltransferase: NQV15_07745.
- 3-[(3aS,4S,5R,7aS)-5-Hydroxy-7a-methyl-1-oxooctahydro-1H-inden-4-yl]-3-oxopropanoyl-CoA <=> (3aS,4S,5R,7aS)-5-Hydroxy-7a-methyl-1-oxooctahydro-1H-indene-4-carboxyl-CoA + Acetyl-CoA. 3-[(3aS,4S,5R,7aS)-5-Hydroxy-7a-methyl-1-oxooctahydro-1H-inden-4-yl]-3-oxopropanoyl-CoA + CoA <=> (3aS,4S,5R,7aS)-5-Hydroxy-7a-methyl-1-oxooctahydro-1H-indene-4-carboxyl-CoA + Acetyl-CoA (R13479, EC 2.3.1.16). Catalysed by acetyl-CoA acyltransferase: NQV15_07745.
- 9-Carboxy-6-methyl-3,7-dioxononanoyl-CoA <=> 7-Carboxy-4-methyl-5-oxoheptanoyl-CoA. 9-Carboxy-6-methyl-3,7-dioxononanoyl-CoA + CoA <=> 7-Carboxy-4-methyl-5-oxoheptanoyl-CoA + Acetyl-CoA (R13483, EC 2.3.1.16). Catalysed by acetyl-CoA acyltransferase: NQV15_07745.

Other genes on the map
- NQV15_17710: CoA transferase [K01796; EC 5.1.99.4]
- NQV15_12380: isocitrate lyase/phosphoenolpyruvate mutase family protein [K03417; EC 4.1.3.30]

Modules complete in this genome
- Pentose phosphate pathway (Pentose phosphate cycle) (M00004)
- Pentose phosphate pathway, oxidative phase, glucose-6P => ribulose-5P (M00006)
- Pentose phosphate pathway, non-oxidative phase, fructose-6P => ribose-5P (M00007)
- CAM (Crassulacean acid metabolism), dark (M00168)
